Cholesterol metabolism in an organism or community that the file does not name
Subsystem of Aliivibrio_sp_A26_bc70_testmultiplegenomes (TheMEMOLab/SalmonMicrobialGenomeAtlas_SMGA), a genome-scale metabolic model of an organism or community that the file does not name. It holds 5 reactions and 4 genes.

1. Dimethylallyltranstransferase (DMATT), EC 2.5.1.1
   Dimethylallyl diphosphate + Isopentenyl diphosphate -> Geranyl diphosphate + Diphosphate  (cytosol)
   Genes: Aliivibrio_sp._A26_bc70__testmultiplegenomes.RAST.CDS.2153

2. Geranyltranstransferase (GRTT), EC 2.5.1.10
   Geranyl diphosphate + Isopentenyl diphosphate -> Farnesyl diphosphate + Diphosphate  (cytosol)
   Genes: Aliivibrio_sp._A26_bc70__testmultiplegenomes.RAST.CDS.2153

3. Farnesyltranstransferase (Trans, Trans, Cis-Geranylgeranyl Diphosphate-Generating) (FT), EC 2.5.1.-
   Farnesyl diphosphate + Isopentenyl diphosphate -> Diphosphate + trans,trans,cis-Geranylgeranyl diphosphate  (cytosol)
   Genes: Aliivibrio_sp._A26_bc70__testmultiplegenomes.RAST.CDS.720

4. Octaprenyl pyrophosphate synthase (OCTDPS), EC 2.5.1.90
   Farnesyl diphosphate + 5 Isopentenyl diphosphate -> all-trans-Octaprenyl diphosphate + 5 Diphosphate  (cytosol)
   Genes: Aliivibrio_sp._A26_bc70__testmultiplegenomes.RAST.CDS.2616

5. (R)-Mevalonate:NADP+ Oxidoreductase (Coa Acylating) (r0488)
   CoA + (R)-mevalonate + 2 NADP+ <-> 2 H+ + Hydroxymethylglutaryl-CoA + 2 NADPH  (cytosol)
   Genes: Aliivibrio_sp._A26_bc70__testmultiplegenomes.RAST.CDS.3882

Genes: Aliivibrio_sp._A26_bc70__testmultiplegenomes.RAST.CDS.2153, Aliivibrio_sp._A26_bc70__testmultiplegenomes.RAST.CDS.720, Aliivibrio_sp._A26_bc70__testmultiplegenomes.RAST.CDS.2616, Aliivibrio_sp._A26_bc70__testmultiplegenomes.RAST.CDS.3882